Beta-alanine metabolism in Homo sapiens
Subsystem of Generic genome-scale metabolic model of Homo sapiens (WalhoutLab/eFPA), a genome-scale metabolic model of Homo sapiens. It holds 17 reactions and 21 genes.

1. HMR_4078, EC 1.5.3.17
   H2O + O2 + spermine → 3-amino-propanal + H2O2 + spermidine  (cytosol)
   Genes: SMOX

2. Aldehyde Dehydrogenase (NAD+) (HMR_4079), EC 1.2.1.3
   3-amino-propanal + H2O + NADP+ → beta-alanine + 2 H+ + NADPH  (cytosol)
   Genes: ALDH3A2 or ALDH2 or ALDH1B1 or ALDH9A1 or ALDH7A1

3. HMR_4425, EC 6.3.2.11
   ATP + beta-alanine + histidine → AMP + carnosine + H+ + PPi  (cytosol)
   Genes: CARNS1
   Evidence: PMID 448355, 487087

4. HMR_4427, EC 3.4.13.3, 3.4.13.20
   carnosine + H2O → beta-alanine + histidine  (cytosol)
   Genes: CNDP2 or CNDP1
   Evidence: PMID 2334521, 4026801

5. HMR_7993, EC 1.2.1.3
   3-amino-propanal + H2O + NAD+ → beta-alanine + 2 H+ + NADH  (cytosol)
   Genes: ALDH3A2 or ALDH2 or ALDH1B1 or ALDH9A1 or ALDH7A1

6. HMR_7991
   H2O + O2 + spermidine → 1,3-diaminopropane + 4-aminobutanal + H2O2  (cytosol)

7. HMR_7992, EC 1.4.3.6, 1.4.3.21, 1.4.3.22
   1,3-diaminopropane + H2O + O2 → 3-amino-propanal + H+ + H2O2 + NH3  (cytosol)
   Genes: AOC1 or AOC3 or AOC2

8. 1, 3-Diaminopropane:Oxygen Oxidoreductase (Deaminating) (13DAMPPOX), EC 1.4.3.6
   1,3-diaminopropane + H2O + O2 → 3-amino-propanal + H2O2 + NH4+  (cytosol)
   Genes: AOC1 or AOC3 or AOC2
   Evidence: PMID 15035803, 8920635, 9653080

9. HMR_4689
   4-aminobutanal + H2O + NAD+ → 4-aminobutyrate + 2 H+ + NADH  (cytosol)
   Genes: ALDH9A1

10. HMR_4174, EC 4.1.1.11, 4.1.1.15
   aspartate + H+ → beta-alanine + CO2  (cytosol)
   Genes: GAD1 or GAD2
   Evidence: PMID 10411630, 12887686, 1516767, 2878977, 6387051, 6707648

11. HMR_4330, EC 2.6.1.55, 2.6.1.19
   3-oxopropanoate + glutamate ⇌ AKG + beta-alanine  (mitochondria)
   Genes: ABAT
   Evidence: PMID 10447691, 23842, 3113494, 3132542, 4154214, 4719123, 7851425

12. HMR_4347, EC 3.5.1.6
   3-ureidopropionate + H+ + H2O → beta-alanine + CO2 + NH3  (cytosol)
   Genes: UPB1
   Evidence: PMID 10542323, 15638804, 3678231

13. HMR_4688, EC 1.2.1.3, 1.2.1.19
   4-aminobutanal + H2O + NAD+ → 4-aminobutyrate + 2 H+ + NADH  (mitochondria)
   Genes: ALDH3A2 or ALDH2 or ALDH1B1 or ALDH9A1 or ALDH7A1
   Evidence: PMID 2925663, 8155713, 8269919, 8786138, 9417993

14. HMR_4735, EC 4.2.1.17
   acrylyl-CoA + H2O ⇌ 3-hydroxypropionyl-CoA  (mitochondria)
   Genes: HADHA and EHHADH and ECHS1
   Evidence: PMID 10671535

15. 3-Hydroxyisobutyryl-Coenzyme A Hydrolase (3HPCOAHYD), EC 3.1.2.4
   H2O + 3-hydroxypropionyl-CoA → CoA + H+ + hydracrylate  (cytosol)
   Genes: HIBCH
   Evidence: PMID 8824301

16. Beta-Aminopropion Aldehyde:NAD+ Oxidoreductase, Mitochondrial (BAMPPALDOXm), EC 1.5.1.12
   H2O + NAD+ + 3-amino-propanal → beta-alanine + 2 H+ + NADH  (mitochondria)
   Genes: ALDH2 or ALDH1B1 or ALDH4A1

17. Propenoyl Coenzyme A Hydrolase, Peroxisomal (PRPNCOAHYDx), EC 4.2.1.17
   H2O + acrylyl-CoA → 3-hydroxypropionyl-CoA  (peroxisome)
   Genes: EHHADH
   Evidence: PMID 8188243

Genes: SMOX, ALDH3A2, ALDH2, ALDH1B1, ALDH9A1, ALDH7A1, GAD1, GAD2, ABAT, UPB1, CARNS1, CNDP2, CNDP1, HADHA, EHHADH, ECHS1, AOC1, AOC3, AOC2, HIBCH, ALDH4A1